A KEGG organism pathway
Organism: Helicobacter cetorum MIT 99-5656 (Prokaryotes > Bacteria > Campylobacterota > Helicobacter)
Genes are placed on KEGG's reference pathway by orthology. The organism may not use every step.

Genes:
- HCD_05735: recombination and DNA strand exchange inhibitor protein [K07456]
- HCD_01930: ATP-dependent DNA helicase [K03657; EC 5.6.2.4]
- HCD_04330: DNA helicase II [K03657; EC 5.6.2.4]
- xseA (HCD_02555): exodeoxyribonuclease VII large subunit [K03601; EC 3.1.11.6]
- HCD_04350: exodeoxyribonuclease VII small subunit [K03602; EC 3.1.11.6]
- HCD_02095: single-stranded-DNA-specific exonuclease [K07462; EC 3.1.-.-]
- HCD_00335: single-stranded DNA-binding protein [K03111]
- dnaE (HCD_04970): DNA polymerase III subunit alpha [K02337; EC 2.7.7.7]
- HCD_01530: DNA polymerase III subunit beta [K02338; EC 2.7.7.7]
- HCD_01100: DNA polymerase III subunits gamma and tau [K02343; EC 2.7.7.7]
- HCD_00345: DNA polymerase III subunit delta [K02340; EC 2.7.7.7]
- HCD_07730: DNA polymerase III subunit delta' [K02341; EC 2.7.7.7]
- HCD_04710: DNA polymerase III subunit epsilon [K02342; EC 2.7.7.7]
- ligA (HCD_05370): NAD-dependent DNA ligase LigA [K01972; EC 6.5.1.2]
- HCD_01915: adenine-specific methyltransferase [K06223; EC 2.1.1.72]
- HCD_03920: DNA adenine methylase [K06223; EC 2.1.1.72]
- HCD_08595: DNA adenine methylase [K06223; EC 2.1.1.72]

This pathway is Mismatch repair - Helicobacter cetorum MIT 99-5656.
KEGG pathway hcm03430
Class: Genetic Information Processing > Replication and repair
